Pathway: Shigellosis - Salmonella enterica subsp. enterica serovar Javiana
KEGG pathway senj05131
Organism: Salmonella enterica subsp. enterica serovar Javiana (Prokaryotes > Bacteria > Enterobacteria > Salmonella)
Genes are placed on KEGG's reference pathway by orthology. The organism may not use every step.
Class: Human Diseases > Infectious disease: bacterial

Shigellosis, or bacillary dysentery, is an intestinal infection caused by Shigella, a genus of enterobacteria. Shigella are potential food-borne pathogens that are capable of colonizing the intestinal epithelium by exploiting epithelial-cell functions and circumventing the host innate immune response. During basolateral entry into the host-cell cytoplasm, Shigella deliver a subset of effectors into the host cells through the type III secretion system. The effectors induce membrane ruffling through the stimulation of the Rac1-WAVE-Arp2/3 pathway, enabling bacterial entry into the epithelial cells. During multiplication within the cells, Shigella secrete another subset of effectors. VirG induces actin polymerization at one pole of the bacteria, allowing the bacteria to spread intracellularly and to infect adjacent cells. OspF, OspG and IpaH(9.8) downregulate the production of proinflammatory cytokines such as IL-8, helping bacteria circumvent the innate immune response.

Interactions and regulation (reference wiring, genes placed by orthology)
CFSAN001992_06185 [ipgD] activates 1-Phosphatidyl-1D-myo-inositol 5-phosphate.

Genes
CFSAN001992_01660: flagellin [K02406]
CFSAN001992_19680: flagellin [K02406]
CFSAN001992_04560: type III secretion system needle protein SsaG [K03221]
CFSAN001992_19160: type III secretion system needle complex protein PrgI [K03221]
CFSAN001992_05625: fimbrial protein [K07345]
CFSAN001992_09490: Fimbrial protein precursor [K07345]
CFSAN001992_10050: fimbrial protein StaA [K07345]
CFSAN001992_10110: fimbrial protein StiA [K07345]
CFSAN001992_10910: fimbrial protein BcfE [K07345]
CFSAN001992_10930: fimbrial protein BcfA [K07345]
CFSAN001992_11060: fimbrial protein SthA [K07345]
CFSAN001992_11080: major fimbrial protein SthE [K07345]
CFSAN001992_06185: inositol phosphate phosphatase SopB [K13085; EC 3.1.3.78]
CFSAN001992_19115: pathogenicity island 1 effector protein SipA [K13284]
CFSAN001992_19100: pathogenicity island 1 effector protein SipB [K13285]
CFSAN001992_19105: pathogenicity island 1 effector protein SipC [K13286]
CFSAN001992_19110: cell invasion protein SipD [K13287]
CFSAN001992_19165: type III secretion system needle complex protein PrgJ [K22487]
